Cardiolipin Biosynthesis CL(i-14:0/i-15:0/i-14:0/i-14:0) (SMP0062771, PW063726)

Organism: Homo sapiens
Category: Disease

Summary
Cardiolipin (CL) is an important component of the inner mitochondrial membrane where it constitutes about 20% of the total lipid composition. It is essential for the optimal function of numerous enzymes that are involved in mitochondrial energy metabolism. (Wikipedia) Cardiolipin biosynthesis occurs mainly in the mitochondria, but there also exists an alternative synthesis route for CDP-diacylglycerol that takes place in the endoplasmic reticulum. This second route may supplement this pathway. All membrane-localized enzymes are coloured dark green in the image. First, dihydroxyacetone phosphate (or glycerone phosphate) from glycolysis is used by the cytosolic enzyme glycerol-3-phosphate dehydrogenase [NAD(+)] to synthesize sn-glycerol 3-phosphate. Second, the mitochondrial outer membrane enzyme glycerol-3-phosphate acyltransferase esterifies an acyl-group to the sn-1 position of sn-glycerol 3-phosphate to form 1-acyl-sn-glycerol 3-phosphate (lysophosphatidic acid or LPA). Third, the enzyme 1-acyl-sn-glycerol-3-phosphate acyltransferase converts LPA into phosphatidic acid (PA or 1,2-diacyl-sn-glycerol 3-phosphate) by esterifying an acyl-group to the sn-2 position of the glycerol backbone. PA is then transferred to the inner mitochondrial membrane to continue cardiolipin synthesis. Fourth, magnesium-dependent phosphatidate cytidylyltransferase catalyzes the conversion of PA into CDP-diacylglycerol. Fifth, CDP-diacylglycerol--glycerol-3-phosphate 3-phosphatidyltransferase synthesizes phosphatidylglycerophosphate (PGP). Sixth, phosphatidylglycerophosphatase and protein-tyrosine phosphatase dephosphorylates PGP to form phosphatidylglycerol (PG). Last, cardiolipin synthase catalyzes the synthesis of cardiolipin by transferring a phosphatidyl group from a second CDP-diacylglycerol to PG. It requires a divalent metal cation cofactor. Newly synthesized cardiolipins undergo remodeling, a process carried out by the enzyme tafazzin. A mutated tafazzin gene disrupts this post-synthetic remodeling and causes Barth syndrome (BTHS), an X-linked human disease (PMID: 16973164). BTHS patients seem to lack acyl specificity and consequently, many potential cardiolipin species can exist (PMID: 16226238).

Reactions
1. NADH + Dihydroxyacetone phosphate + Hydrogen Ion => NAD + Glycerol 3-phosphate; catalysed by Glycerol-3-phosphate dehydrogenase [NAD(+)], cytoplasmic (GPD1)
2. Isotetradecanoyl-CoA + Glycerol 3-phosphate => Coenzyme A + LPA(i-14:0/0:0); catalysed by Glycerol-3-phosphate acyltransferase 1, mitochondrial (GPAM)
3. LPA(i-14:0/0:0) + Isopentadecanoyl-CoA => Coenzyme A + PA(i-14:0/i-15:0); catalysed by 1-acyl-sn-glycerol-3-phosphate acyltransferase epsilon (AGPAT5)
4. Cytidine triphosphate + PA(i-14:0/i-15:0) => CDP-DG(i-14:0/i-15:0) + Pyrophosphate; catalysed by Phosphatidate cytidylyltransferase 2 (CDS2); EC 2.7.7.41
5. CDP-DG(i-14:0/i-15:0) + Glycerol 3-phosphate => PGP(i-14:0/i-15:0) + Cytidine monophosphate; catalysed by CDP-diacylglycerol--glycerol-3-phosphate 3-phosphatidyltransferase, mitochondrial (PGS1); EC 2.7.8.5
6. PGP(i-14:0/i-15:0) + Water => PG(i-14:0/i-15:0) + Phosphate; catalysed by Phosphatidylglycerophosphatase and protein-tyrosine phosphatase 1 (PTPMT1)
7. CDP-DG(i-14:0/i-14:0) + PG(i-14:0/i-15:0) => Cytidine monophosphate + CL(i-14:0/i-15:0/i-14:0/i-14:0); catalysed by Cardiolipin synthase (CRLS1)

Linked pathways
Glycolysis via Dihydroxyacetone phosphate

Proteins
Phosphatidate cytidylyltransferase 2 (CDS2, O95674); Cardiolipin synthase (CRLS1, Q9UJA2); CDP-diacylglycerol--glycerol-3-phosphate 3-phosphatidyltransferase, mitochondrial (PGS1, Q32NB8); Glycerol-3-phosphate acyltransferase 1, mitochondrial (GPAM, Q9HCL2); Glycerol-3-phosphate dehydrogenase [NAD(+)], cytoplasmic (GPD1, P21695); Phosphatidylglycerophosphatase and protein-tyrosine phosphatase 1 (PTPMT1, Q8WUK0); 1-acyl-sn-glycerol-3-phosphate acyltransferase epsilon (AGPAT5, Q9NUQ2)

Metabolites
CDP-DG(i-14:0/i-14:0); CDP-DG(i-14:0/i-15:0); CL(i-14:0/i-15:0/i-14:0/i-14:0); Coenzyme A; Cytidine monophosphate; Cytidine triphosphate; Dihydroxyacetone phosphate; Glycerol 3-phosphate; Hydrogen Ion; Isopentadecanoyl-CoA; Isotetradecanoyl-CoA; LPA(i-14:0/0:0); NAD; NADH; PA(i-14:0/i-15:0); PG(i-14:0/i-15:0); PGP(i-14:0/i-15:0); Phosphate; Pyrophosphate; Water

References
PMID 16678169, PMID 21173190, PMID 22409430, PMID 18238778, PMID 16460752, PMID 24549054, PMID 7772607, PMID 14702039, PMID 17974005